28037.232 (emmamglass/PATHGENN): Inositol phosphate metabolism
Organism: Streptococcus mitis
3 reactions and 2 genes.
The model file names no subsystems; reactions are grouped by the subsystem or pathway that their identifiers have in BiGG, VMH, KEGG or MetaCyc, so a group may be only a fragment of its pathway.
Identifiers like spv:SPH_1534 are KEGG genes, often of other species, which seem to stand in for this genome's matching genes.

- Inositol 1-phosphate + H2O -> L-Inositol + Phosphate in the cytosol. 1D-myo-Inositol 1-phosphate phosphohydrolase (EC 3.1.3.25), encoded by spv:SPH_1534.
- Inositol 4-phosphate + H2O -> Phosphate + L-Inositol in the cytosol. 1D-myo-Inositol 4-phosphate phosphohydrolase (EC 3.1.3.25), encoded by spv:SPH_1534.
- scyllo-Inositol + NADP <-> 2-Inosose + NADPH + H+ in the cytosol. scyllo-inositol:NADP+ oxidoreductase (EC 1.1.1.-, 1.1.1.371), encoded by liv:LIV_1702.

Genes: spv:SPH_1534, liv:LIV_1702